Phosphonate and phosphinate metabolism in Pleurocapsa sp. PCC 7327
Subsystem of Path2Models BMID000000142719, a genome-scale metabolic model of Pleurocapsa sp. PCC 7327. It holds 4 reactions and 6 genes.
The model assigns no subsystems; reactions are grouped by the KEGG pathway of their KEGG reaction, so a group may be only a fragment of its pathway. Arrows are two-way because the pipeline did not curate directions.

1. acetyl-CoA:demethylphosphinothricin N-acetyltransferase, EC 2.3.1.-
   H(+) + CoA + N-acetyl demethylphosphinothricin ⇌ acetyl-CoA(4-) + demethyl-phosphinothricin  (intracellular)
   Genes: Ple7327_1980

2. RXN0-6732.c, EC 2.7.8.37
   H(+) + methylphosphonate + ATP ⇌ alpha-D-ribose 1-methylphosphonate 5-triphosphate + adenine  (intracellular)
   Genes: Ple7327_2738 or Ple7327_2741 or Ple7327_2742

3. RXN0-6733.c, EC 3.6.1.63
   2 H(+) + diphosphate(3-) + alpha-D-ribose 1-methylphosphonate 5-phosphate ⇌ alpha-D-ribose 1-methylphosphonate 5-triphosphate + H2O  (intracellular)
   Genes: Ple7327_2737

4. alpha-D-Ribose 1-methylphosphonate 5-phosphate <=> alpha-D-Ribose-1,2-cyclic-phosphate-5-phosphate + Methane, EC 4.7.1.1
   alpha-D-ribose 1-methylphosphonate 5-phosphate ⇌ kegg_C20440 + methane  (intracellular)
   Genes: Ple7327_2740